One subsystem of SRR9220267.asm1 (Gibbons-Lab/2021_microbiome_course_data), a genome-scale metabolic model of an organism or community that the file does not name: 208 reactions and 244 genes.
The model file names no subsystems; reactions are grouped by the subsystem or pathway that their identifiers have in BiGG, VMH, KEGG or MetaCyc, so a group may be only a fragment of its pathway.

reaction | equation | compartment | EC | gene rule | PMID
S-Propane-1,2-diol facilitated transport | (S)-Propane-1,2-diol [extracellular space] <=> (S)-Propane-1,2-diol [cytosol] | several | - | k141_5_29 | -
Lacaldehyde reductase (S-propane-1,2-diol forming) | H+ + L-Lactaldehyde + NADH <=> (S)-Propane-1,2-diol + NAD+ | cytosol | 1.1.1.77 | k141_244_15 or k141_264_77 | -
1,3-propanediol dehydrogenase | 3-Hydroxypropanal + H+ + NADPH <=> 1,3-Propanediol + NADP+ | cytosol | - | k141_144_23 | -
2-dehydro-D-gluconate reductase (NADH) | 2-Dehydro-D-gluconate + H+ + NADH => D-Gluconate + NAD+ | cytosol | - | k141_279_17 | -
5-keto-D-gluconate 5-reductase | D-Gluconate + NAD+ <=> 5-Dehydro-D-gluconate + H+ + NADH | cytosol | - | k141_264_31 or k141_69_120 | -
5-dehydro-D-gluconate reductase | 5-Dehydro-D-gluconate + H+ + NADPH => D-Gluconate + NADP+ | cytosol | 1.1.1.69 | k141_264_31 or k141_69_120 | -
Gluconokinase | ATP + D-Gluconate => 6-Phospho-D-gluconate + ADP + H+ | cytosol | 2.7.1.12 | k141_180_97 or k141_279_4 or k141_69_122 | -
Phosphogluconate phosphatase | 6-Phospho-D-gluconate + H2O => D-Gluconate + Phosphate | cytosol | - | k141_256_32 or k141_69_34 | -
L-idonate 5-dehydrogenase | 5-Dehydro-D-gluconate + H+ + NADH <=> L-Idonate + NAD+ | cytosol | 1.1.1.264, 1.1.1.366 | - | -
2-dehydro-D-gluconate reductase (NADPH) | 2-Dehydro-D-gluconate + H+ + NADPH => D-Gluconate + NADP+ | cytosol | 1.1.1.215 | k141_279_17 | -
2hh24dd hydratase | 2-Hydroxyhepta-2-4-dienedioate + H2O => 2,4-Dihydroxyhept-2-enedioate | cytosol | - | k141_244_9 | -
2,4-dihydroxyhept-2-ene-1,7-dioic acid aldolase | 2,4-Dihydroxyhept-2-enedioate => Pyruvate + Succinic semialdehyde | cytosol | 4.1.2.52 | k141_153_60 | -
2-dehydro-3-deoxy-6-phosphogalactonate aldolase | 2-Dehydro-3-deoxy-D-galactonate 6-phosphate <=> Glyceraldehyde 3-phosphate + Pyruvate | cytosol | 4.1.2.21, 4.1.2.55 | k141_257_16 | -
Glyceraldehyde-3-phosphate phosphatase | Glyceraldehyde 3-phosphate + H2O => D-Glyceraldehyde + Phosphate | cytosol | - | k141_106_35 | -
Alcohol dehydrogenase (glycerol) | D-Glyceraldehyde + H+ + NADH <=> Glycerol + NAD+ | cytosol | 1.1.1.21, 1.1.1.72 | k141_144_23 or k141_185_22 or k141_192_10 or k141_19_47 or k141_239_11 or k141_239_13 or k141_244_15 or k141_277_24 | -
Glycerol dehydrogenase | Glycerol + NAD+ => Dihydroxyacetone + H+ + NADH | cytosol | 1.1.1.6 | k141_180_168 or k141_219_28 or k141_5_51 | -
Dihydroxyacetone phosphotransferase | Dihydroxyacetone + Phosphoenolpyruvate => Dihydroxyacetone phosphate + Pyruvate | cytosol | 2.7.1.121 | (k141_100_16 and k141_100_17) or (k141_100_16 and k141_100_17 and k141_294_14) or (k141_100_16 and k141_100_17 and k141_100_18 and k141_294_13 and k141_294_14) | -
Alkaline phosphatase | Dihydroxyacetone phosphate + H2O => Dihydroxyacetone + Phosphate | cytosol | 3.1.3.1, 3.1.3.2 | k141_244_34 or k141_69_34 | -
L-fuculose 1-phosphate aldolase | L-Fuculose 1-phosphate <=> Dihydroxyacetone phosphate + L-Lactaldehyde | cytosol | 4.1.2.17 | k141_264_76 or k141_46_6 or k141_69_80 | -
Glycerol-3-phosphate dehydrogenase (NADP) | Glycerol 3-phosphate + NADP+ <=> Dihydroxyacetone phosphate + H+ + NADPH | cytosol | 1.1.1.94 | k141_304_55 | -
Rhamnulose-1-phosphate aldolase | L-Rhamnulose 1-phosphate <=> Dihydroxyacetone phosphate + L-Lactaldehyde | cytosol | 4.1.2.19 | k141_5_3 or k141_5_5 | -
Tagatose-bisphosphate aldolase | D-Tagatose 1,6-biphosphate <=> Dihydroxyacetone phosphate + Glyceraldehyde 3-phosphate | cytosol | 4.1.2.40 | k141_80_41 or (k141_185_13 and k141_254_2) or (k141_185_13 and k141_80_34) or (k141_254_2 and k141_254_3) or (k141_80_34 and k141_80_41) | -
Lactaldehyde dehydrogenase | H2O + L-Lactaldehyde + NAD+ => 2 H+ + L-Lactate + NADH | cytosol | 1.2.1.22 | k141_108_12 or k141_137_9 or k141_239_13 or k141_268_51 | -
Lacaldehyde reductase (S-propane-1,2-diol forming) | H+ + L-Lactaldehyde + NADPH => (S)-Propane-1,2-diol + NADP+ | cytosol | - | k141_82_5 | -
Methylisocitrate lyase | Methylisocitrate <=> Pyruvate + Succinate | cytosol | 4.1.3.30 | k141_45_13 | -
3-oxoacid CoA-transferase (Succinyl-CoA: 3-methylbutanoate) | 3-Methylbutanoic acid + Succinyl-CoA <=> Isovaleryl-CoA + Succinate | cytosol | - | k141_125_4 | -
3-Methylbutanoyl-CoA:(acceptor) 2,3-oxidoreductase | FAD + Isovaleryl-CoA <=> 3-Methylbut-2-enoyl-CoA + FADH2 | cytosol | 1.3.8.4, 1.3.8.7, 1.3.99.10 | k141_302_72 | -
Propanoyl-CoA: succinate CoA-transferase | Propanoyl-CoA + Succinate => Propionate (n-C3:0) + Succinyl-CoA | cytosol | 2.8.3.1 | k141_125_4 | -
Acetate-CoA ligase (ADP-forming) | ATP + CoA + Propionate (n-C3:0) => ADP + Phosphate + Propanoyl-CoA | cytosol | 6.2.1.13 | k141_46_135 | -
2-methylcitrate synthase | H2O + Oxaloacetate + Propanoyl-CoA => 2-Methylcitrate + CoA + H+ | cytosol | 2.3.3.5 | k141_246_167 | -
2-methylcitrate dehydratase | 2-Methylcitrate => Cis-2-Methylaconitate + H2O | cytosol | 4.2.1.79 | - | -
2-methylisocitrate dehydratase | Cis-2-Methylaconitate + H2O <=> Methylisocitrate | cytosol | 4.2.1.99 | k141_246_110 or k141_251_19 or k141_268_22 | -
Propanoyl-CoA:NADP+ 2-oxidoreductase | NADP+ + Propanoyl-CoA <=> H+ + NADPH + Propenoyl-CoA | cytosol | 1.3.1.-, 1.3.1.84 | k141_185_22 | -
Phosphate acetyltransferase | Phosphate + Propanoyl-CoA => CoA + Propanoyl phosphate | cytosol | 2.3.1.222, 2.3.1.8 | k141_108_4 or k141_162_4 or k141_81_5 | -
Propionate kinase | ADP + Propanoyl phosphate <=> ATP + Propionate (n-C3:0) | cytosol | 2.7.2.15 | k141_106_202 or k141_108_9 or k141_80_20 or k141_81_4 | -
Methylmalonyl-CoA mutase | Succinyl-CoA => (S)-Methylmalonyl-CoA | cytosol | - | k141_125_7 | -
Methylmalonyl-CoA decarboxylase | H+ + (S)-Methylmalonyl-CoA => CO2 + Propanoyl-CoA | cytosol | 4.1.1.41, 4.1.1.9 | k141_125_5 | -
Methylmalonyl-CoA epimerase | (R)-Methylmalonyl-CoA <=> (S)-Methylmalonyl-CoA | cytosol | 5.1.99.1 | - | -
Methylmalonyl-CoA mutase | Succinyl-CoA => (R)-Methylmalonyl-CoA | cytosol | 5.4.99.2 | k141_125_7 | -
Glycerol kinase | ATP + Glycerol => ADP + Glycerol 3-phosphate + H+ | cytosol | 2.7.1.30 | k141_264_73 or k141_5_28 or k141_69_122 | -
Glycerol-3-phosphatase | Glycerol 3-phosphate + H2O => Glycerol + Phosphate | cytosol | 3.1.3.2, 3.1.3.21 | k141_246_57 or k141_274_29 or k141_81_1 | -
3-hydroxycinnamate hydroxylase | 3-hydroxycinnamic acid + H+ + NADH + O2 => 2,3-dihydroxicinnamic acid + H2O + NAD+ | cytosol | 1.14.13.127 | k141_244_6 | -
2,3-dihydroxycinnamate 1,2-dioxygenase | 2,3-dihydroxicinnamic acid + O2 => H+ + 2-hydroxy-6-ketononatrienedioate | cytosol | 1.13.11.16 | k141_244_7 | -
2-hydroxy-6-ketononotrienedioate hydrolase | H2O + 2-hydroxy-6-ketononatrienedioate => Fumarate + H+ + 2-Oxopent-4-enoate | cytosol | 3.7.1.14 | k141_244_8 | -
2-oxopent-4-enoate hydratase | H2O + 2-Oxopent-4-enoate => 4-Hydroxy-2-oxopentanoate | cytosol | 4.2.1.80 | k141_244_9 | -
4-hydroxy-2-oxopentanoate aldolase | 4-Hydroxy-2-oxopentanoate => Acetaldehyde + Pyruvate | cytosol | 4.1.2.n4, 4.1.3.39 | k141_244_11 | -
Aldehyde dehydrogenase (acetaldehyde, NAD) | Acetaldehyde + H2O + NAD+ => Acetate + 2 H+ + NADH | cytosol | 1.2.1.3, 1.2.1.5 | k141_106_54 or k141_108_12 or k141_239_13 or k141_268_51 or k141_294_43 or k141_69_4 | -
Aldehyde dehydrogenase (acetaldehyde, NADP) | Acetaldehyde + H2O + NADP+ => Acetate + 2 H+ + NADPH | cytosol | 1.2.1.-, 1.2.1.4, 1.2.1.5 | k141_108_12 or k141_144_17 or k141_144_23 or k141_239_13 or k141_250_15 or k141_268_51 or k141_82_5 | -
3-(3-hydroxy-phenyl)propionate hydroxylase | 3-(3-hydroxy-phenyl)propionate + H+ + NADH + O2 => 3-(2,3-Dihydroxyphenyl)propanoate + H2O + NAD+ | cytosol | 1.14.13.127 | k141_244_6 | -
2,3-dihydroxypheylpropionate 1,2-dioxygenase | 3-(2,3-Dihydroxyphenyl)propanoate + O2 => H+ + 2-Hydroxy-6-oxonona-2,4-diene-1,9-dioate | cytosol | 1.13.11.16 | k141_244_7 | -
2-hydroxy-6-ketonona-2,4-dienedioic acid hydrolase | H2O + 2-Hydroxy-6-oxonona-2,4-diene-1,9-dioate => H+ + 2-Oxopent-4-enoate + Succinate | cytosol | 3.7.1.14 | k141_244_8 | -
Alpha-amylase | 1,4-alpha-D-glucan => Maltohexaose | cytosol | - | k141_106_228 | -
Amylomaltase (maltohexaose) | Maltose + Maltohexaose => D-Glucose + Maltoheptaose | cytosol | 2.4.1.25 | k141_180_74 | -
Xylose isomerase | D-Glucose <=> D-Fructose | cytosol | 5.3.1.5 | k141_279_3 | -
Hexokinase (D-fructose:ATP) | ATP + D-Fructose => ADP + D-Fructose 6-phosphate + H+ | cytosol | 2.7.1.1, 2.7.1.4 | k141_106_80 or k141_185_17 or k141_244_45 or k141_305_6 | -
Allulose 6-phosphate epimerase | Allulose 6-phosphate <=> D-Fructose 6-phosphate | cytosol | 5.1.3.- | k141_46_116 | -
D-fructose 6-phosphate phosphatase | D-Fructose 6-phosphate + H2O => D-Fructose + Phosphate | cytosol | - | k141_107_58 or k141_153_106 or k141_246_57 or k141_257_12 or k141_69_34 | -
Mannitol-1-phosphate 5-dehydrogenase | D-Mannitol 1-phosphate + NAD+ <=> D-Fructose 6-phosphate + H+ + NADH | cytosol | 1.1.1.17 | k141_239_4 | -
Mannose-6-phosphate isomerase | D-Mannose 6-phosphate <=> D-Fructose 6-phosphate | cytosol | 5.3.1.8 | k141_207_43 or k141_231_2 | -
Sorbitol-6-phosphate dehydrogenase | NAD+ + D-Sorbitol 6-phosphate <=> D-Fructose 6-phosphate + H+ + NADH | cytosol | 1.1.1.140 | k141_69_44 | -
Maltodextrin glucosidase (maltoheptaose) | H2O + Maltoheptaose => D-Glucose + Maltohexaose | cytosol | 3.2.1.20 | k141_234_12 or k141_246_61 or k141_247_13 | -
Maltodextrin glucosidase (maltohexaose) | H2O + Maltohexaose => D-Glucose + Maltopentaose | cytosol | 3.2.1.20 | k141_234_12 or k141_246_61 or k141_247_13 | -
Amylomaltase (maltopentaose) | Maltose + Maltopentaose => D-Glucose + Maltohexaose | cytosol | 2.4.1.25 | k141_180_74 | -
Maltodextrin phosphorylase (maltohexaose) | Maltohexaose + Phosphate <=> D-Glucose 1-phosphate + Maltopentaose | cytosol | 2.4.1.1 | k141_180_75 | -
Maltodextrin phosphorylase (maltopentaose) | Maltopentaose + Phosphate <=> D-Glucose 1-phosphate + Maltotetraose | cytosol | 2.4.1.1 | k141_180_75 | -
Maltodextrin phosphorylase (maltoheptaose) | Maltoheptaose + Phosphate <=> D-Glucose 1-phosphate + Maltohexaose | cytosol | 2.4.1.1 | k141_180_75 | -
Phosphoglucomutase | D-Glucose 1-phosphate <=> D-Glucose 6-phosphate | cytosol | 5.4.2.2, 5.4.2.5, 5.4.2.8 | k141_180_169 or k141_207_44 or k141_268_63 or k141_274_42 or k141_304_51 or k141_68_47 or k141_69_34 | -
Alpha,alpha-trehalose-phosphate synthase (UDP-forming) | D-Glucose 6-phosphate + UDPglucose => H+ + Alpha,alpha'-Trehalose 6-phosphate + UDP | cytosol | 2.4.1.15 | k141_106_201 | -
Trehalose-6-phosphate hydrolase | H2O + Alpha,alpha'-Trehalose 6-phosphate => D-Glucose 6-phosphate + D-Glucose | cytosol | 3.2.1.122, 3.2.1.93 | k141_234_12 | -
Trehalose-phosphatase | H2O + Alpha,alpha'-Trehalose 6-phosphate => Phosphate + Trehalose | cytosol | 3.1.3.12 | k141_106_201 or k141_106_202 or k141_268_62 or k141_80_20 | -
Maltose trehalose isomerase | Trehalose <=> Maltose | cytosol | 5.4.99.16 | k141_234_12 or k141_239_34 | -
Amylomaltase (maltotriose) | Maltose + Maltotriose => D-Glucose + Maltotetraose | cytosol | 2.4.1.25 | k141_180_74 | -
Amylomaltase (maltotetraose) | Maltose + Maltotetraose => D-Glucose + Maltopentaose | cytosol | 2.4.1.25 | k141_180_74 | -
Maltodextrin glucosidase (maltopentaose) | H2O + Maltopentaose => D-Glucose + Maltotetraose | cytosol | 3.2.1.20, 3.2.1.74 | k141_234_12 or k141_246_61 or k141_247_13 | -
Maltodextrin glucosidase (maltotetraose) | H2O + Maltotetraose => D-Glucose + Maltotriose | cytosol | - | k141_234_12 or k141_246_61 or k141_247_13 | -
Maltodextrin glucosidase (maltotriose) | H2O + Maltotriose => D-Glucose + Maltose | cytosol | 3.2.1.20 | k141_234_12 or k141_246_61 or k141_247_13 | -
Alpha,alpha-trehalase | H2O + Trehalose => 2 D-Glucose | cytosol | 3.2.1.28 | k141_100_19 or k141_148_3 | -
TREP | Phosphate + Trehalose => D-Glucose 1-phosphate + D-Glucose | cytosol | - | k141_268_62 | -
UDPglucose--hexose-1-phosphate uridylyltransferase | Alpha-D-Galactose 1-phosphate + UDPglucose <=> D-Glucose 1-phosphate + UDPgalactose | cytosol | 2.7.7.12 | k141_246_124 | -
UDPglucose 4-epimerase | UDPglucose <=> UDPgalactose | cytosol | 5.1.3.2 | k141_207_51 or k141_246_123 or k141_304_45 | -
Alpha-amylase (periplasm) | 1,4-alpha-D-glucan => Maltohexaose | periplasm | - | k141_239_34 | -
Arbutin 6-phosphate glucohydrolase | Arbutin 6-phosphate + H2O => D-Glucose 6-phosphate + Hydroquinone | cytosol | 3.2.1.86 | k141_106_42 or k141_125_24 or k141_69_55 or k141_93_24 or (k141_106_42 and k141_125_24) | -
N-acetylmuramate 6-phosphate hydrolase | N-acetylmuramate 6-phosphate + H2O => N-Acetyl-D-glucosamine 6-phosphate + D-Lactate | cytosol | 4.2.1.126 | k141_294_25 | -
N-acetylglucosamine-6-phosphate deacetylase | N-Acetyl-D-glucosamine 6-phosphate + H2O => Acetate + D-Glucosamine 6-phosphate | cytosol | 3.5.1.25 | k141_274_31 or k141_80_39 | -
Glucosamine-6-phosphate deaminase | D-Glucosamine 6-phosphate + H2O => D-Fructose 6-phosphate + Ammonium | cytosol | 3.5.99.6 | k141_274_32 or k141_68_76 | -
N-acetylmannosamine 6-phosphate epimerase | N-Acetyl-D-mannosamine 6-phosphate <=> N-Acetyl-D-glucosamine 6-phosphate | cytosol | 5.1.3.9 | k141_68_5 | -
N-Acetylneuraminate lyase | N-Acetylneuraminate => N-Acetyl-D-mannosamine + Pyruvate | cytosol | 4.1.3.3 | k141_68_3 | -
N-acetyl-D-mannosamine kinase | N-Acetyl-D-mannosamine + ATP => N-Acetyl-D-mannosamine 6-phosphate + ADP + H+ | cytosol | 2.7.1.60 | k141_68_6 | -
Adenosine hydrolase | Adenosine + H2O => Adenine + D-Ribose | cytosol | 3.2.2.1, 3.2.2.7, 3.2.2.8 | k141_233_30 or k141_274_15 or k141_302_81 | -
Ribokinase | ATP + D-Ribose => ADP + H+ + Alpha-D-Ribose 5-phosphate | cytosol | 2.7.1.15 | k141_265_26 or k141_97_6 | -
Phosphopentomutase | Alpha-D-Ribose 1-phosphate <=> Alpha-D-Ribose 5-phosphate | cytosol | 5.4.2.2, 5.4.2.7 | k141_157_29 or k141_180_37 or k141_207_44 or k141_68_47 | -
Ribose 5-phosphate phosphatase | H2O + Alpha-D-Ribose 5-phosphate => Phosphate + D-Ribose | cytosol | - | k141_153_106 or k141_246_57 or k141_257_12 or k141_274_29 or k141_69_34 | -
Alcohol dehydrogenase (butanol) | Butanol + NAD+ <=> Butanal + H+ + NADH | cytosol | 1.1.1.- | k141_19_47 or k141_239_11 | -
Aldehyde dehydrogenase (butanal, NAD) | Butanal + H2O + NAD+ => Butyrate (n-C4:0) + 2 H+ + NADH | cytosol | - | k141_268_51 | -
Acetyl-CoA:butyrate-CoA transferase | Acetyl-CoA + Butyrate (n-C4:0) => Acetate + Butanoyl-CoA | cytosol | 2.8.3.8 | k141_153_31 and k141_153_32 | -
Aldehyde dehydrogenase (phenylacetaldehyde, NAD) | H2O + NAD+ + Phenylacetaldehyde <=> 2 H+ + NADH + Phenylacetic acid | cytosol | 1.2.1.39, 1.2.1.5 | k141_108_12 or k141_137_33 or k141_239_13 or k141_268_51 | -
Aldehyde dehydrogenase (propanal, NADP) | H2O + NADP+ + Propanal => 2 H+ + NADPH + Propionate (n-C3:0) | cytosol | - | k141_144_23 or k141_239_13 or k141_82_5 | -
Allose kinase | D-Allose + ATP => ADP + D-Allose 6-phosphate + H+ | cytosol | 2.7.1.55 | k141_46_117 | -
Allose 6-phosphate isomerase | D-Allose 6-phosphate <=> Allulose 6-phosphate | cytosol | 5.3.1.6 | k141_46_110 | -
Allantoate amidohydrolase | Allantoate + 2 H2O + 2 H+ => CO2 + 2 Ammonium + (-)-Ureidoglycolate | cytosol | 3.5.3.9 | k141_113_17 or k141_113_18 | -
Altronate hydrolase | D-Altronate => 2-Dehydro-3-deoxy-D-gluconate + H2O | cytosol | 4.2.1.7 | k141_238_7 | -
2-dehydro-3-deoxygluconokinase | 2-Dehydro-3-deoxy-D-gluconate + ATP => 2-Dehydro-3-deoxy-D-gluconate 6-phosphate + ADP + H+ | cytosol | 2.7.1.178, 2.7.1.45 | k141_241_3 or k141_305_6 or k141_97_6 | -
L-fucose isomerase | D Arabinose <=> D-Ribulose | cytosol | 5.3.1.3 | k141_264_74 | -
L-arabinose isomerase | L-Arabinose <=> L-Ribulose | cytosol | 5.3.1.4, 5.3.1.5 | k141_302_49 | -
L-ribulokinase (L-ribulose) | ATP + L-Ribulose => ADP + H+ + L-Ribulose 5-phosphate | cytosol | 2.7.1.16 | k141_264_73 or k141_302_48 | -
L-ribulose-phosphate 4-epimerase | L-Ribulose 5-phosphate <=> D-Xylulose 5-phosphate | cytosol | 5.1.3.4 | k141_180_43 or k141_239_22 or k141_302_50 or k141_46_6 | -
L-ascorbate 6-phosphate lactonase | L-ascorbate-6-phosphate + H2O => 3-keto-L-gulonate-6-phosphate + H+ | cytosol | 3.1.1.- | k141_46_12 | -
3-keto-L-gulonate 6-phosphate decarboxylase | 3-keto-L-gulonate-6-phosphate + H+ => CO2 + L-Xylulose 5-phosphate | cytosol | 4.1.1.85 | k141_239_24 or k141_46_8 | -
L-xylulose 5-phosphate 3-epimerase | L-Xylulose 5-phosphate => L-Ribulose 5-phosphate | cytosol | 5.-.-.-, 5.1.3.22 | k141_239_23 or k141_46_7 | -
6-phospho-beta-glucosidase | 6-Phospho-beta-D-glucosyl-(1,4)-D-glucose + H2O => D-Glucose 6-phosphate + D-Glucose | cytosol | - | k141_106_42 or k141_125_24 or k141_69_55 or k141_93_24 | -
3,5-cyclic-nucleotide phosphodiesterase | Cyclic diguanosine monophosphate + H2O => 5-Phosphoguanylyl(3->5)guanosine + H+ | cytosol | - | k141_106_138 or k141_153_30 or k141_162_46 or k141_176_13 or k141_192_21 or k141_207_11 or k141_268_32 or k141_305_5 or k141_305_9 | -
Cinnamate dioxygenase | Trans-Cinnamate + H+ + NADH + O2 => Cis-3-(3-carboxyethenyl)-3,5-cyclohexadiene-1,2-diol + NAD+ | cytosol | 1.14.12.19 | k141_277_17 and k141_277_18 and k141_277_19 and k141_277_21 | -
2,3-dihydroxycinnamate dehydrogenase | Cis-3-(3-carboxyethenyl)-3,5-cyclohexadiene-1,2-diol + NAD+ => 2,3-dihydroxicinnamic acid + H+ + NADH | cytosol | 1.3.1.87 | k141_277_20 | -
Cytidine hydrolase | Cytidine + H2O => Cytosine + D-Ribose | cytosol | 3.2.2.3, 3.2.2.8 | k141_233_30 or k141_274_15 or k141_302_81 | -
2,3-diaminopropionate amonnia lyase | 2,3-diaminopropionate + H2O + H+ => 2 Ammonium + Pyruvate | cytosol | 4.3.1.15 | - | -
Diacetylchitobiose-6-phosphate hydrolase | Diacetylchitobiose-6-phosphate + H2O => N-Acetyl-D-glucosamine 6-phosphate + N-Acetyl-D-glucosamine | cytosol | - | k141_106_42 | -
2,5-diketo-D-gluconate reductase | 2,5-diketo-D-gluconate + H+ + NADPH => 2-Dehydro-L-gulonate + NADP+ | cytosol | - | k141_144_24 or k141_240_91 | -
2-Dehydro-L-gulonate reductase to gluconate (NADH) | 2-Dehydro-L-gulonate + H+ + NADH => D-Gluconate + NAD+ | cytosol | - | k141_279_17 | -
2-Dehydro-L-gulonate reductase to gluconate (NADPH) | 2-Dehydro-L-gulonate + H+ + NADPH => D-Gluconate + NADP+ | cytosol | - | k141_279_17 | -
2-dehydro-L-gulonate reductase (NADH) | 2-Dehydro-L-gulonate + H+ + NADH => L-Idonate + NAD+ | cytosol | - | k141_279_17 | -
2-dehydro-L-gulonate reductase (NADPH) | 2-Dehydro-L-gulonate + H+ + NADPH => L-Idonate + NADP+ | cytosol | - | k141_279_17 | -
2,5-diketo-D-gluconate reductase (NADH) | 2,5-diketo-D-gluconate + H+ + NADH => 5-Dehydro-D-gluconate + NAD+ | cytosol | - | k141_279_17 | -
2,5-diketo-D-gluconate reductase (NADPH) | 2,5-diketo-D-gluconate + H+ + NADPH => 5-Dehydro-D-gluconate + NADP+ | cytosol | 1.1.1.215 | k141_279_17 | -
Deoxyribokinase | ATP + Deoxyribose => 2-Deoxy-D-ribose 5-phosphate + ADP + H+ | cytosol | 2.7.1.15 | k141_265_26 or k141_97_6 | -
Deoxyribose-phosphate aldolase | 2-Deoxy-D-ribose 5-phosphate => Acetaldehyde + Glyceraldehyde 3-phosphate | cytosol | 4.1.2.4 | k141_157_31 | -
Phosphopentomutase 2 (deoxyribose) | 2-Deoxy-D-ribose 1-phosphate <=> 2-Deoxy-D-ribose 5-phosphate | cytosol | 5.4.2.7 | k141_157_29 | -
D(-)-tartrate dehydratase | D-tartrate => H2O + Oxaloacetate | cytosol | 4.2.1.81 | k141_231_1 or k141_46_79 or k141_69_112 | -
D-fructose 1-phosphate phosphatase | D-Fructose 1-phosphate + H2O => D-Fructose + Phosphate | cytosol | - | k141_153_106 or k141_246_57 or k141_257_12 or k141_69_34 | -
L-fucose isomerase | L-Fucose <=> L-fuculose | cytosol | 5.3.1.3 | k141_264_74 | -
L-fuculokinase | ATP + L-fuculose => ADP + L-Fuculose 1-phosphate + H+ | cytosol | 2.7.1.51 | k141_264_73 | -
Beta-fructofuranosidase | H2O + Sucrose 6-phosphate => D-Fructose + D-Glucose 6-phosphate | cytosol | 3.2.1.26 | - | -
Fructose-1-phosphate kinase | ATP + D-Fructose 1-phosphate => ADP + D-Fructose 1,6-bisphosphate + H+ | cytosol | 2.7.1.56 | k141_176_22 | -
Glycerol-2-phosphate phosphatase | Glycerol 2-phosphate + H2O => Glycerol + Phosphate | cytosol | 3.1.3.19 | k141_277_12 | -
Glycerol 2-phosphate phosphatase (periplasmic) | Glycerol 2-phosphate + H2O => Glycerol + Phosphate | periplasm | 3.1.3.19 | k141_244_34 or k141_86_17 | -
Galactarate dehydratase | D-Galactarate => 5-Dehydro-4-deoxy-D-glucarate + H2O | cytosol | 4.2.1.42 | k141_5_66 or k141_80_30 | -
5-dehydro-4-deoxyglucarate aldolase | 5-Dehydro-4-deoxy-D-glucarate => 2-Hydroxy-3-oxopropanoate + Pyruvate | cytosol | 4.1.2.20 | k141_80_28 | -
Hydroxypyruvate isomerase | Hydroxypyruvate <=> 2-Hydroxy-3-oxopropanoate | cytosol | 5.3.1.22 | k141_250_6 or k141_69_81 | -
Tartronate semialdehyde reductase | 2-Hydroxy-3-oxopropanoate + H+ + NADH <=> (R)-Glycerate + NAD+ | cytosol | 1.1.1.60 | k141_250_5 or k141_80_27 | -
L-galactonate oxidoreductase | L-Galactonate + NAD+ => H+ + NADH + D-Tagaturonate | cytosol | 1.1.1. | k141_157_54 | -
Glucuronate isomerase (D-galacturonate) | D-Galacturonate <=> D-Tagaturonate | cytosol | 5.3.1.12 | k141_238_6 | -
Tagaturonate reductase | D-Altronate + NAD+ <=> H+ + NADH + D-Tagaturonate | cytosol | 1.1.1.58 | k141_93_12 | -
Galactonate dehydratase | D-Galactonate => 2-Dehydro-3-deoxy-D-galactonate + H2O | cytosol | 4.2.1.140, 4.2.1.6 | k141_257_17 | -
2-dehydro-3-deoxygalactonokinase | 2-Dehydro-3-deoxy-D-galactonate + ATP => 2-Dehydro-3-deoxy-D-galactonate 6-phosphate + ADP + H+ | cytosol | 2.7.1.178, 2.7.1.58 | k141_257_15 | -
Aldose-1-epimerase | Beta D-Galactose => D-Galactose | periplasm | 5.1.3.3 | k141_246_126 | -
A-galactosidase (melibiose) | H2O + Melibiose => D-Galactose + D-Glucose | cytosol | 3.2.1.22 | k141_246_61 or k141_247_13 or k141_46_81 | -
Galactokinase | ATP + D-Galactose <=> ADP + Alpha-D-Galactose 1-phosphate + H+ | cytosol | 2.7.1.6 | k141_207_47 or k141_246_125 | -
Glucarate dehydratase | D-Glucarate => 5-Dehydro-4-deoxy-D-glucarate + H2O | cytosol | 4.2.1.40 | k141_264_88 or k141_264_89 | -
Galactitol-1-phosphate dehydrogenase | Galactitol 1-phosphate + NAD+ <=> H+ + NADH + D-Tagatose 6-phosphate | cytosol | 1.1.1.251 | k141_151_32 or k141_207_3 or k141_304_47 or k141_86_22 | -
Phosphofructokinase | ATP + D-Tagatose 6-phosphate => ADP + H+ + D-Tagatose 1,6-biphosphate | cytosol | 2.7.1.11, 2.7.1.144, 2.7.1.56 | k141_106_31 or k141_254_2 or k141_5_18 | -
Glycolate oxidase | Glycolate + Ubiquinone-8 => Glyoxylate + Ubiquinol-8 | cytosol | - | k141_10_3 or (k141_10_3 and k141_10_4 and k141_10_5) | -
Glycolate oxidase | Glycolate + Menaquinone 8 => Glyoxylate + Menaquinol 8 | cytosol | - | k141_10_3 or (k141_10_3 and k141_10_4 and k141_10_5) | -
Glycolate oxidase | 2-Demethylmenaquinone 8 + Glycolate => 2-Demethylmenaquinol 8 + Glyoxylate | cytosol | - | k141_10_3 or (k141_10_3 and k141_10_4 and k141_10_5) | -
3-phosphohydroxypyruvate phosphatase | 3-Phosphohydroxypyruvate + H2O => Hydroxypyruvate + Phosphate | cytosol | - | k141_106_120 | -
Hydroxypyruvate reductase (NADH) | H+ + Hydroxypyruvate + NADH => (R)-Glycerate + NAD+ | cytosol | 1.1.1.26, 1.1.1.29, 1.1.1.81 | k141_125_14 or k141_235_4 or k141_243_112 or k141_264_62 or k141_279_17 | -
Hydroxypyruvate reductase (NADPH) | H+ + Hydroxypyruvate + NADPH => (R)-Glycerate + NADP+ | cytosol | 1.1.1.79, 1.1.1.81 | k141_125_14 or k141_243_112 or k141_279_17 | -
Myo-Inositol:oxygen oxidoreductase | Myo-Inositol + O2 <=> D-Glucuronate + H2O + H+ | cytosol | 1.13.99.1 | k141_180_154 | -
Glucuronate isomerase (D-glucuronate) | D-Glucuronate <=> D-Fructuronate | cytosol | 5.3.1.12 | k141_238_6 | -
Mannonate oxidoreductase | D-Mannonate + NAD+ <=> D-Fructuronate + H+ + NADH | cytosol | 1.1.1.57 | k141_245_13 or k141_93_39 | -
B-galactosidase | H2O + Lactose => D-Galactose + D-Glucose | cytosol | 3.2.1.108, 3.2.1.23 | k141_244_3 or k141_52_3 or k141_54_17 | -
B-galactosidase | H2O + Lactose => D-Galactose + D-Glucose | periplasm | 3.2.1.108, 3.2.1.23 | k141_54_17 | -
Lyxose isomerase | L-Lyxose => L-Xylulose | cytosol | 5.3.1.- | k141_5_4 | -
L-xylulokinase | ATP + L-Xylulose => ADP + H+ + L-Xylulose 5-phosphate | cytosol | 2.7.1.53 | k141_239_25 or k141_302_48 | -
Malate decarboxylating oxidoreductase (decarboxylating) | D-Malate + NAD+ => CO2 + NADH + Pyruvate | cytosol | 1.1.1.83 | k141_106_107 | -
2-O-alpha-mannosyl-6-phosphate-D-glycerate hydrolase | H2O + 2(alpha-D-Mannosyl-6-phosphate)-D-glycerate => (R)-Glycerate + D-Mannose 6-phosphate | cytosol | 3.2.1.170 | - | -
Mannose 6-phosphate phosphatase | H2O + D-Mannose 6-phosphate => D-Mannose + Phosphate | cytosol | - | k141_106_35 or k141_107_58 or k141_246_57 or k141_257_12 | -
Hexokinase (D-mannose:ATP) | ATP + D-Mannose => ADP + H+ + D-Mannose 6-phosphate | cytosol | 2.7.1.1, 2.7.1.7 | k141_243_26 or k141_244_45 | -
Phosphomannomutase | D-Mannose 1-phosphate <=> D-Mannose 6-phosphate | cytosol | 5.4.2.8 | k141_207_44 or k141_68_47 | -
1-O-Methyl-Beta-D-glucuronidase | H2O + 1-O-methyl-Beta-D-glucuronate => D-Glucuronate + Methanol | cytosol | - | k141_253_81 | -
Alcohol dehydrogenase (methanol) | Methanol + NAD+ <=> Formaldehyde + H+ + NADH | cytosol | 1.1.1.244 | k141_106_40 or k141_239_11 or k141_244_15 | -
D-mannonate hydrolyase | D-Mannonate => 2-Dehydro-3-deoxy-D-gluconate + H2O | cytosol | 4.2.1.8 | k141_245_12 | -
2-Oxobutanoate formate lyase | 2-Oxobutanoate + CoA => Formate + Propanoyl-CoA | cytosol | 2.3.1.54 | k141_108_15 or k141_277_60 or k141_49_6 or (k141_108_15 and k141_108_16) or (k141_108_16 and k141_5_56) or (k141_49_6 and k141_49_7) or (k141_49_7 and k141_80_19) or (k141_277_60 and k141_49_6 and k141_49_7) | -
Formyl-CoA Transferase | Formyl-CoA(4-) + Oxalate <=> Formate + Oxalyl-CoA | cytosol | 2.8.3.16 | k141_129_2 | -
Oxalyl-CoA decarboxylase | H+ + Oxalyl-CoA => CO2 + Formyl-CoA(4-) | cytosol | 4.1.1.8 | k141_129_3 | -
Ring 1,2-phenylacetyl-CoA epoxidase (NADPH) | H+ + NADPH + O2 + Phenylacetyl-CoA => H2O + NADP+ + Ring 1,2-epoxyphenylacetyl-CoA | cytosol | - | k141_246_4 | -
Ring 1,2-epoxyphenylacetyl-CoA isomerase (oxepin-CoA forming) | Ring 1,2-epoxyphenylacetyl-CoA <=> 2-oxepin-2(3H)-ylideneacetyl-CoA | cytosol | - | k141_153_78 | -
Oxepin-CoA hydrolase/ 3-oxo-5,6-dehydrosuberyl-CoA semialdehyde dehydrogenase (NADP+) | 2-oxepin-2(3H)-ylideneacetyl-CoA + 2 H2O + NADP+ => 3-oxo-5,6-dehydrosuberyl-CoA + 2 H+ + NADPH | cytosol | - | - | -
3-oxo-5,6-dehydrosuberyl-CoA thiolase | 3-oxo-5,6-dehydrosuberyl-CoA + CoA => 2,3-dehydroadipyl-CoA + Acetyl-CoA | cytosol | 2.3.1.223 | k141_107_90 or (k141_107_90 and k141_153_78) | -
2,3-dehydroadipyl-CoA hydratase | 2,3-dehydroadipyl-CoA + H2O <=> (3S)-3-Hydroxyadipyl-CoA | cytosol | 4.2.1.17 | k141_107_91 or k141_302_75 or k141_81_52 | -
Acetyl-CoA:acetoacetyl-CoA transferase | Acetoacetate + Acetyl-CoA => Acetoacetyl-CoA + Acetate | cytosol | 2.8.3.8, 2.8.3.9 | k141_253_2 or (k141_153_31 and k141_153_32) | -
Acetyl-CoA:hexanoate-CoA transferase | Acetyl-CoA + Hexanoate (n-C6:0) => Acetate + Hexanoyl-CoA (n-C6:0CoA) | cytosol | 2.8.3.8 | k141_153_31 and k141_153_32 | -
Phytase (periplasm) | 6 H2O + Myo-Inositol hexakisphosphate => Myo-Inositol + 6 Phosphate | periplasm | - | k141_243_146 | -
Propane-1,2-diol:NADP+ 1-oxidoreductase | H+ + D-Lactaldehyde + NADPH => (R)-Propane-1,2-diol + NADP+ | cytosol | 1.1.1 | k141_144_24 or k141_82_5 | -
Phenylpropanoate Dioxygenase | H+ + NADH + O2 + Phenylpropanoate => Cis-3-(3-carboxyethyl)-3,5-cyclohexadiene-1,2-diol + NAD+ | cytosol | 1.14.12.19 | k141_277_17 and k141_277_18 and k141_277_19 and k141_277_21 | -
2,3-dihydroxyphenylpropionate dehydrogenase | Cis-3-(3-carboxyethyl)-3,5-cyclohexadiene-1,2-diol + NAD+ => 3-(2,3-Dihydroxyphenyl)propanoate + H+ + NADH | cytosol | 1.3.1.87 | k141_277_20 | -
Ribose 5-phosphate phosphatase | H2O + Alpha-D-Ribose 5-phosphate => Phosphate + D-Ribose | periplasm | - | k141_244_34 or k141_86_17 | -
L-rhamnose isomerase | L-Rhamnose <=> L-Rhamnulose | cytosol | 5.3.1.14 | k141_5_4 | -
Rhamnulokinase | ATP + L-Rhamnulose => ADP + H+ + L-Rhamnulose 1-phosphate | cytosol | 2.7.1.5 | k141_5_5 | -
Ribulose-5-Phosphate Phosphatase | H2O + D-Ribulose 5-phosphate => Phosphate + D-Ribulose | cytosol | - | k141_153_106 | -
Sucrose hydrolyzing enzyme | H2O + Sucrose => D-Fructose + D-Glucose | cytosol | 2.4.1.10, 2.4.1.4, 2.4.1.9, 3.2.1.10, 3.2.1.20, 3.2.1.26, 3.2.1.48 | k141_234_12 | -
D Tagatose 1 phosphate kinase | ATP + D-Tagatose-1-phosphate => ADP + 3 H+ + D-Tagatose 1,6-biphosphate | cytosol | - | k141_106_31 | -
L(+)-tartrate dehydratase | L-tartrate => H2O + Oxaloacetate | cytosol | 4.2.1.32 | k141_52_17 and k141_52_18 | -
Taurine dioxygenase | 2-Oxoglutarate + O2 + Taurine => Aminoacetaldehyde + CO2 + H+ + Sulfite + Succinate | cytosol | 1.14.11.17 | k141_244_23 | -
Alpha,alpha-trehalase (periplasm) | H2O + Trehalose => 2 D-Glucose | periplasm | 3.2.1.28 | k141_100_19 | -
UDP-N-acetyl-D-galactosamine pyrophosphohydrolase (periplasm) | H2O + UDP-N-acetyl-D-galactosamine => N-Acetyl-D-galactosamine 1-phosphate + 2 H+ + UMP | periplasm | 3.6.1.45 | k141_229_3 | -
N-acetyl-D-galactosamine 1-phosphatase (periplasm) | N-Acetyl-D-galactosamine 1-phosphate + H2O => N-Acetyl-D-galactosamine + Phosphate | periplasm | 3.1.3.10 | - | -
UDP-N-acetyl-D-glucosamine pyrophosphohydrolase (periplasm) | H2O + UDP-N-acetyl-D-glucosamine => N-Acetyl-D-glucosamine 1-phosphate + 2 H+ + UMP | periplasm | 3.6.1.45 | k141_229_3 | -
UDPgalactose pyrophosphohydrolase | H2O + UDPgalactose => Alpha-D-Galactose 1-phosphate + 2 H+ + UMP | periplasm | 3.6.1.45 | k141_229_3 | -
D-galactose 1-phosphatase | Alpha-D-Galactose 1-phosphate + H2O => D-Galactose + Phosphate | periplasm | 3.1.3.94 | k141_243_133 | -
UDPglucose pyrophosphohydrolase | H2O + UDPglucose => D-Glucose 1-phosphate + 2 H+ + UMP | periplasm | 3.6.1.45, 3.6.1.8, 3.6.1.9 | k141_229_3 | -
UDP-D-glucuronate pyrophosphohydrolase (periplasm) | H2O + UDP-D-glucuronate => D-Glucuronate 1-phosphate + 2 H+ + UMP | periplasm | - | k141_229_3 | -
Uridine hydrolase | H2O + Uridine => D-Ribose + Uracil | cytosol | 3.2.2.3 | k141_233_30 or k141_274_15 or k141_302_81 | -
Acyl-CoA dehydrogenase (pentanoyl-CoA) | FAD + Pentanoyl-CoA <=> FADH2 + Pent-2-enoyl-CoA | cytosol | - | k141_240_80 or k141_302_72 | -
Xylose isomerase | D-Xylose <=> D-Xylulose | cytosol | 5.3.1.5 | k141_279_3 | -
Xylulokinase | ATP + D-Xylulose => ADP + H+ + D-Xylulose 5-phosphate | cytosol | 2.7.1.17 | k141_279_4 or k141_302_48 | -
Gamma-glutamyl-gamma aminobutyric acid dehydrogenase | Gamma-glutamyl-gamma-butyraldehyde + H2O + NADP+ <=> Gamma-glutamyl-gamma aminobutyric acid + 2 H+ + NADPH | cytosol | 1.2.1.- | k141_268_51 | -
Gamma-glutamyl-gamma-aminobutyric acid hydrolase | Gamma-glutamyl-gamma aminobutyric acid + H2O => 4-Aminobutanoate + L-Glutamate | cytosol | 3.5.1.94 | k141_268_49 | -
Gamma glutamyl putrescine synthase | ATP + L-Glutamate + Putrescine => ADP + Gamma-glutamyl-putrescine + H+ + Phosphate | cytosol | 6.3.1.11 | k141_268_48 | -
Gamma glutamyl putrescine oxidase | Gamma-glutamyl-putrescine + H2O + O2 => Gamma-glutamyl-gamma-butyraldehyde + Hydrogen peroxide + Ammonium | cytosol | - | k141_268_52 | -

Genes: k141_5_29, k141_144_23, k141_279_17, k141_244_9, k141_244_6, k141_264_31, k141_69_120, k141_106_228, k141_239_34, k141_106_42, k141_125_24, k141_69_55, k141_93_24, k141_253_2, k141_153_31, k141_153_32, k141_46_135, k141_294_25, k141_68_3, k141_233_30, k141_274_15, k141_302_81, k141_274_31, k141_80_39, k141_106_40, k141_239_11, k141_244_15, k141_185_22, k141_192_10, k141_19_47, k141_239_13, k141_277_24, k141_108_12, k141_137_33, k141_268_51, k141_106_54, k141_294_43, k141_69_4, k141_144_17, k141_250_15, k141_82_5, k141_244_34, k141_69_34, k141_46_117, k141_46_110, k141_113_17, k141_113_18, k141_46_116, k141_238_7, k141_180_74, k141_68_5, k141_68_6, k141_264_74, k141_302_49, k141_46_12, k141_106_138, k141_153_30, k141_162_46, k141_176_13, k141_192_21, k141_207_11, k141_268_32, k141_305_5, k141_305_9, k141_277_17, k141_277_18, k141_277_19, k141_277_21, k141_257_15, k141_241_3, k141_305_6, k141_97_6, k141_257_16, k141_107_91, k141_302_75, k141_81_52, k141_100_16, k141_100_17, k141_294_14, k141_100_18, k141_294_13, k141_277_20, k141_244_7, k141_153_60, k141_144_24, k141_240_91, k141_265_26, k141_157_31, k141_231_1, k141_46_79, k141_69_112, k141_153_106, k141_246_57, k141_257_12, k141_107_58, k141_264_73, k141_264_76, k141_46_6, k141_69_80, k141_129_2, k141_176_22, k141_277_12, k141_86_17, k141_304_55, k141_274_29, k141_81_1, k141_274_32, k141_68_76, k141_243_133, k141_5_66, k141_80_30, k141_157_54, k141_257_17, k141_207_47, k141_246_125, k141_246_126, k141_246_61, k141_247_13, k141_46_81, k141_106_35, k141_268_49, k141_268_52, k141_268_48, k141_80_28, k141_264_88, k141_264_89, k141_151_32, k141_207_3, k141_304_47, k141_86_22, k141_180_168, k141_219_28, k141_5_51, k141_10_3, k141_10_4, k141_10_5, k141_5_28, k141_69_122, k141_180_97, k141_279_4, k141_256_32, k141_238_6, k141_243_26, k141_244_45, k141_106_80, k141_185_17, k141_244_8, k141_244_11, k141_250_6, k141_69_81, k141_106_120, k141_125_14, k141_235_4, k141_243_112, k141_264_62, k141_180_154, k141_239_24, k141_46_8, k141_244_3, k141_52_3, k141_54_17, k141_137_9, k141_264_77, k141_5_4, k141_239_4, k141_106_107, k141_207_43, k141_231_2, k141_245_13, k141_93_39, k141_302_72, k141_45_13, k141_246_167, k141_253_81, k141_246_110, k141_251_19, k141_268_22, k141_234_12, k141_180_75, k141_125_5, k141_125_7, k141_245_12, k141_108_15, k141_277_60, k141_49_6, k141_108_16, k141_5_56, k141_49_7, k141_80_19, k141_125_4, k141_129_3, k141_107_90, k141_153_78, k141_246_4, k141_106_31, k141_254_2, k141_5_18, k141_180_169, k141_207_44, k141_268_63, k141_274_42, k141_304_51, k141_68_47, k141_243_146, k141_106_202, k141_108_9, k141_80_20, k141_81_4, k141_157_29, k141_180_37, k141_108_4, k141_162_4, k141_81_5, k141_302_48, k141_180_43, k141_239_22, k141_302_50, k141_5_5, k141_5_3, k141_69_44, k141_93_12, k141_52_17, k141_52_18, k141_244_23, k141_80_41, k141_185_13, k141_80_34, k141_254_3, k141_106_201, k141_268_62, k141_100_19, k141_148_3, k141_250_5, k141_80_27, k141_229_3, k141_207_51, k141_246_123, k141_304_45, k141_246_124, k141_240_80, k141_239_23, k141_46_7, k141_279_3, k141_239_25

Subsystem: Alternate Carbon Metabolism